AGORA2 Escherichia coli PA15: Glycine, serine, alanine, and threonine metabolism
Organism: Escherichia coli PA15
20 reactions and 23 genes.

1. aspartate kinase, irreversible
   L-aspartate + ATP → 4-Phospho-L-aspartate + ADP  (cytosol)
   Genes: 1005496.3.208.peg or 1005496.3.5013.peg or 1005496.3.5096.peg

2. aspartate-semialdehyde dehydrogenase, EC 1.2.1.11
   L-Aspartate 4-semialdehyde + NADP+ + phosphate ⇌ 4-Phospho-L-aspartate + H+ + NADPH  (cytosol)
   Genes: 1005496.3.4401_2.peg

3. choline dehydrogenase, EC 1.1.1.-, 1.1.1.1
   Choline + NAD+ → betaine aldehyde + H+ + NADH  (cytosol)
   Genes: ECPA15_RS03050

4. betaine-aldehyde dehydrogenase, EC 1.2.1.8
   betaine aldehyde + H2O + NAD+ → glycine betaine + 2 H+ + NADH  (cytosol)
   Genes: ECPA15_RS03055

5. betaine-aldehyde dehydrogenase, EC 1.2.1.8
   betaine aldehyde + H2O + NADP+ → glycine betaine + 2 H+ + NADPH  (cytosol)
   Genes: ECPA15_RS03055

6. homoserine dehydrogenase (NADH), EC 1.1.1.3
   L-homoserine + NAD+ ⇌ L-Aspartate 4-semialdehyde + H+ + NADH  (cytosol)
   Genes: 1005496.3.208_1.peg or 1005496.3.5013_1.peg

7. homoserine dehydrogenase (NADPH), EC 1.1.1.3
   L-homoserine + NADP+ ⇌ L-Aspartate 4-semialdehyde + H+ + NADPH  (cytosol)
   Genes: 1005496.3.208.peg or 1005496.3.5013.peg

8. homoserine kinase, EC 2.7.1.39
   ATP + L-homoserine → ADP + H+ + O-phosphonato-L-homoserine(2-)  (cytosol)
   Genes: 1005496.3.209_6.peg

9. Threonine Synthase, EC 4.2.3.1
   H2O + O-phosphonato-L-homoserine(2-) → phosphate + L-threonine  (cytosol)
   Genes: 1005496.3.210.peg

10. Threonine aldolase
   L-threonine → Acetaldehyde + Glycine  (cytosol)
   Genes: 1005496.3.1178.peg

11. glycine-cleavage complex, EC 1.4.4.2
   Glycine + H+ + Lipoylprotein → S-Aminomethyldihydrolipoylprotein + CO2  (cytosol)
   Genes: ECPA15_RS21305

12. glycine cleavage complex, EC 2.1.2.10
   S-Aminomethyldihydrolipoylprotein + 5,6,7,8-Tetrahydrofolate → Dihydrolipolprotein + 5,10-Methylenetetrahydrofolate + Ammonium  (cytosol)
   Genes: ECPA15_RS21310 and ECPA15_RS21315

13. glycine-cleavage complex, EC 1.8.1.4
   Dihydrolipolprotein + NAD+ → H+ + Lipoylprotein + NADH  (cytosol)
   Genes: ECPA15_RS01770 or (ECPA15_RS21310 and ECPA15_RS21305) or (unknown gene and ECPA15_RS21310 and unknown gene)

14. Glycine Hydroxymethyltransferase, Reversible, EC 2.1.2.1
   L-serine + 5,6,7,8-Tetrahydrofolate ⇌ Glycine + H2O + 5,10-Methylenetetrahydrofolate  (cytosol)
   Genes: 1005496.3.3518.peg

15. glycine C-acetyltransferase, EC 2.3.1.29
   Acetyl-CoA + Glycine ⇌ L-2-amino-3-oxobutanoic acid + CoA  (cytosol)
   Genes: 1005496.3.4640_4.peg

16. L-threonine dehydrogenase, EC 1.1.1.103
   NAD+ + L-threonine → L-2-amino-3-oxobutanoic acid + H+ + NADH  (cytosol)
   Genes: 1005496.3.4639.peg

17. L-Threonine Deaminase, EC 4.3.1.19
   L-threonine → 2-Oxobutanoate + Ammonium  (cytosol)
   Genes: 1005496.3.4107_2.peg or 1005496.3.4835_3.peg

18. Phosphoserine Transaminase, EC 2.6.1.52
   3-phosphonatooxypyruvate(3-) + L-glutamate → 2-Oxoglutarate + O-Phospho-L-serine  (cytosol)
   Genes: 1005496.3.1215_2.peg

19. Phosphoserine Phosphatase (L-Serine), EC 3.1.3.3
   H2O + O-Phospho-L-serine → phosphate + L-serine  (cytosol)
   Genes: 1005496.3.192_4.peg

20. d_Serine deaminase, EC 4.3.1.18
   D-serine → Ammonium + Pyruvate  (cytosol)
   Genes: ECPA15_RS18515